Model Exported from COBRA Toolbox (hongzhonglu/yeast_GEM_multi_omics_analysis): One carbon pool by folate
Organism: Saccharomyces cerevisiae S288C
7 reactions and 4 genes.

- 5,10-methylenetetrahydrofolate + H+ + NADPH → 5-methyltetrahydrofolate + NADP(+) in the cytoplasm. 5,10-methylenetetrahydrofolate reductase (NADPH), encoded by MET13 or MET12. model.S(601,63) curated (PR #222)
- 5,10-methylenetetrahydrofolate + NADP(+) ⇌ 5,10-methenyl-THF + NADPH in the cytoplasm. methylenetetrahydrofolate dehydrogenase (NADP), encoded by ADE3.
- 5,10-methenyl-THF + H2O ⇌ 10-formyl-THF + H+ in the cytoplasm. methenyltetrahydrofolate cyclohydrolase, encoded by ADE3.
- ATP + formate + THF ⇌ 10-formyl-THF + ADP + phosphate in the cytoplasm. formate-tetrahydrofolate ligase, encoded by ADE3.
- ATP + formate + THF ⇌ 10-formyl-THF + ADP + phosphate in the cytoplasm. formate-tetrahydrofolate ligase, encoded by MIS1.
- 5,10-methenyl-THF + H2O ⇌ 10-formyl-THF + H+ in the cytoplasm. methenyltetrahydrifikate cyclohydrolase, encoded by MIS1.
- 5,10-methylenetetrahydrofolate + NADP(+) ⇌ 5,10-methenyl-THF + NADPH in the cytoplasm. methylenetetrahydrofolate dehydrogenase (NADP), encoded by MIS1.